# Microbial metabolism in diverse environments - Corynebacterium aquilae
KEGG pathway caqu01120
Organism: Corynebacterium aquilae (Prokaryotes > Bacteria > Actinomycetota > Corynebacterium)
The steps and any description are KEGG's general ones. This genome's genes are matched to them by orthology.
Class: Pathway map

Pentose phosphate pathway, non-oxidative phase, fructose-6P => ribose-5P (module M00007, complete in this genome)
(1) D-Fructose 6-phosphate + D-Glyceraldehyde 3-phosphate <=> D-Erythrose 4-phosphate + D-Xylulose 5-phosphate (R01067, EC 2.2.1.1). Catalysed by transketolase: CAQU_06700.
(2) D-Erythrose 4-phosphate + D-Fructose 6-phosphate <=> Sedoheptulose 7-phosphate + D-Glyceraldehyde 3-phosphate. Sedoheptulose 7-phosphate + D-Glyceraldehyde 3-phosphate <=> D-Erythrose 4-phosphate + D-Fructose 6-phosphate (R08575, EC 2.2.1.2). Catalysed by transaldolase: CAQU_06705.
(3) Sedoheptulose 7-phosphate + D-Glyceraldehyde 3-phosphate <=> D-Ribose 5-phosphate + D-Xylulose 5-phosphate (R01641, EC 2.2.1.1). Catalysed by transketolase: CAQU_06700.
(4) D-Xylulose 5-phosphate <=> D-Ribulose 5-phosphate. D-Ribulose 5-phosphate <=> D-Xylulose 5-phosphate (R01529, EC 5.1.3.1). Catalysed by ribulose-phosphate 3-epimerase: CAQU_06800.
(5) D-Ribulose 5-phosphate <=> D-Ribose 5-phosphate. D-Ribose 5-phosphate <=> D-Ribulose 5-phosphate (R01056, EC 5.3.1.6). Catalysed by ribose 5-phosphate isomerase B: CAQU_09525.

Phosphate acetyltransferase-acetate kinase pathway, acetyl-CoA => acetate (module M00579, complete in this genome)
(1) Acetyl-CoA <=> Acetyl phosphate. Acetyl-CoA + Orthophosphate <=> CoA + Acetyl phosphate (R00230, EC 2.3.1.8). Catalysed by phosphate acetyltransferase: CAQU_11285.
(2) Acetyl phosphate <=> Acetate. ATP + Acetate <=> ADP + Acetyl phosphate (R00315, EC 2.7.2.1). Catalysed by acetate kinase: CAQU_11280.

CAM (Crassulacean acid metabolism), dark (module M00168, complete in this genome)
(1) Phosphoenolpyruvate + CO2 <=> Oxaloacetate. Orthophosphate + Oxaloacetate <=> H2O + Phosphoenolpyruvate + CO2 (R00345, EC 4.1.1.31). Catalysed by phosphoenolpyruvate carboxylase: CAQU_06735.
(2) Oxaloacetate <=> (S)-Malate. (S)-Malate + NAD+ <=> Oxaloacetate + NADH + H+ (R00342, EC 1.1.1.37). Catalysed by malate dehydrogenase: CAQU_09465.

Pentose phosphate pathway (Pentose phosphate cycle) (module M00004, partly present)
(1) beta-D-Glucose 6-phosphate <=> D-Glucono-1,5-lactone 6-phosphate. beta-D-Glucose 6-phosphate + NADP+ <=> D-Glucono-1,5-lactone 6-phosphate + NADPH + H+ (R02736, EC 1.1.1.363, 1.1.1.49). Catalysed by glucose-6-phosphate 1-dehydrogenase: CAQU_06710. Alternatively: beta-D-Glucose 6-phosphate + NAD+ <=> D-Glucono-1,5-lactone 6-phosphate + NADH + H+ (R10907, EC 1.1.1.363). Catalysed by glucose-6-phosphate 1-dehydrogenase: CAQU_06710.
(2) D-Glucono-1,5-lactone 6-phosphate <=> 6-Phospho-D-gluconate. Reaction R02035. No gene is listed for this step.
(3) 6-Phospho-D-gluconate <=> D-Ribulose 5-phosphate. 6-Phospho-D-gluconate + NADP+ <=> D-Ribulose 5-phosphate + CO2 + NADPH + H+ (R01528, EC 1.1.1.44). Catalysed by 6-phosphogluconate dehydrogenase: CAQU_06160. Alternatively: 6-Phospho-D-gluconate + NAD+ <=> D-Ribulose 5-phosphate + CO2 + NADH + H+ (R10221, EC 1.1.1.343). Catalysed by 6-phosphogluconate dehydrogenase: CAQU_06160.
(4) D-Ribulose 5-phosphate <=> D-Xylulose 5-phosphate. Reaction R01529 (CAQU_06800), as in step 4 of module M00007.
(5) From the product of step 3: D-Ribulose 5-phosphate <=> D-Ribose 5-phosphate. Reaction R01056 (CAQU_09525), as in step 5 of module M00007.
(6) D-Ribose 5-phosphate + D-Xylulose 5-phosphate <=> Sedoheptulose 7-phosphate + D-Glyceraldehyde 3-phosphate. Reaction R01641 (CAQU_06700), as in step 3 of module M00007.
(7) Sedoheptulose 7-phosphate + D-Glyceraldehyde 3-phosphate <=> D-Erythrose 4-phosphate + D-Fructose 6-phosphate. Reaction R08575 (CAQU_06705), as in step 2 of module M00007.
(8) D-Erythrose 4-phosphate + D-Xylulose 5-phosphate <=> D-Fructose 6-phosphate + D-Glyceraldehyde 3-phosphate. Reaction R01067 (CAQU_06700), as in step 1 of module M00007.
(9) D-Fructose 6-phosphate <=> alpha-D-Glucose 6-phosphate. alpha-D-Glucose 6-phosphate <=> D-Fructose 6-phosphate (R13199, EC 5.3.1.9). Catalysed by glucose-6-phosphate isomerase: CAQU_03770.
(10) alpha-D-Glucose 6-phosphate <=> beta-D-Glucose 6-phosphate (R02739, EC 5.1.3.15, 5.3.1.9). Catalysed by glucose-6-phosphate 1-epimerase: CAQU_05645; glucose-6-phosphate isomerase: CAQU_03770.

Reductive pentose phosphate cycle (Calvin cycle) (module M00165, partly present)
(1) CO2 + D-Ribulose 1,5-bisphosphate <=> 3-Phospho-D-glycerate. Reaction R00024. No gene is listed for this step.
(2) 3-Phospho-D-glycerate <=> 3-Phospho-D-glyceroyl phosphate. ATP + 3-Phospho-D-glycerate <=> ADP + 3-Phospho-D-glyceroyl phosphate (R01512, EC 2.7.2.3). Catalysed by phosphoglycerate kinase: pgk (CAQU_06745).
(3) 3-Phospho-D-glyceroyl phosphate <=> D-Glyceraldehyde 3-phosphate. D-Glyceraldehyde 3-phosphate + Orthophosphate + NAD+ <=> 3-Phospho-D-glyceroyl phosphate + NADH + H+ (R01061, EC 1.2.1.12). Catalysed by glyceraldehyde 3-phosphate dehydrogenase (phosphorylating): CAQU_04125, CAQU_06750.
(4) D-Glyceraldehyde 3-phosphate <=> Glycerone phosphate (R01015, EC 5.3.1.1). Catalysed by triosephosphate isomerase (TIM): CAQU_06740.
(5) D-Glyceraldehyde 3-phosphate + Glycerone phosphate <=> D-Fructose 1,6-bisphosphate. D-Fructose 1,6-bisphosphate <=> Glycerone phosphate + D-Glyceraldehyde 3-phosphate (R01068, EC 4.1.2.13). Catalysed by fructose-bisphosphate aldolase, class II: CAQU_11355, CAQU_11805.
(6) D-Fructose 1,6-bisphosphate <=> D-Fructose 6-phosphate. D-Fructose 1,6-bisphosphate + H2O <=> D-Fructose 6-phosphate + Orthophosphate (R00762, EC 3.1.3.11). Catalysed by fructose-1,6-bisphosphatase II: glpX (CAQU_04525).
(7) D-Fructose 6-phosphate + D-Glyceraldehyde 3-phosphate <=> D-Erythrose 4-phosphate + D-Xylulose 5-phosphate. Reaction R01067 (CAQU_06700), as in step 1 of module M00007.
(8) D-Erythrose 4-phosphate + Glycerone phosphate <=> Sedoheptulose 1,7-bisphosphate. Sedoheptulose 1,7-bisphosphate <=> Glycerone phosphate + D-Erythrose 4-phosphate (R01829, EC 4.1.2.13). Catalysed by fructose-bisphosphate aldolase, class II: CAQU_11355, CAQU_11805.
(9) From the product of step 7: D-Erythrose 4-phosphate + D-Fructose 6-phosphate <=> Sedoheptulose 7-phosphate + D-Glyceraldehyde 3-phosphate. Reaction R08575 (CAQU_06705), as in step 2 of module M00007.
(10) From the product of step 8: Sedoheptulose 1,7-bisphosphate <=> Sedoheptulose 7-phosphate. Reaction R01845. No gene is listed for this step.
(11) Sedoheptulose 7-phosphate + D-Glyceraldehyde 3-phosphate <=> D-Ribose 5-phosphate + D-Xylulose 5-phosphate. Reaction R01641 (CAQU_06700), as in step 3 of module M00007.
(12) D-Ribose 5-phosphate <=> D-Ribulose 5-phosphate. Reaction R01056 (CAQU_09525), as in step 5 of module M00007.
(13) From the product of step 11: D-Xylulose 5-phosphate <=> D-Ribulose 5-phosphate. Reaction R01529 (CAQU_06800), as in step 4 of module M00007.
(14) D-Ribulose 5-phosphate <=> D-Ribulose 1,5-bisphosphate. Reaction R01523. No gene is listed for this step.

Reductive citrate cycle (Arnon-Buchanan cycle) (module M00173, partly present)
(1) Acetyl-CoA <=> Pyruvate. Reaction R01196 or R10866. No gene is listed for this step.
(2) Pyruvate <=> Phosphoenolpyruvate. Reaction R00199 or R00206. No gene is listed for this step.
(3) Phosphoenolpyruvate <=> Oxaloacetate. Reaction R00345 (CAQU_06735), as in step 1 of module M00168.
* Alternative to steps 2-3: Pyruvate <=> Oxaloacetate. ATP + Pyruvate + HCO3- <=> ADP + Orthophosphate + Oxaloacetate (R00344, EC 6.4.1.1). Catalysed by pyruvate carboxylase: CAQU_02630.
(4) Oxaloacetate <=> (S)-Malate. Reaction R00342 (CAQU_09465), as in step 2 of module M00168.
(5) (S)-Malate <=> Fumarate. (S)-Malate <=> Fumarate + H2O (R01082, EC 4.2.1.2). Catalysed by fumarate hydratase, class II: aspA (CAQU_04520).
(6) Fumarate <=> Succinate. Quinone + Succinate <=> Hydroquinone + Fumarate (R02164, EC 1.3.5.1). Catalysed by succinate dehydrogenase flavoprotein subunit: sdhA (CAQU_01080); succinate dehydrogenase iron-sulfur subunit: CAQU_01085; succinate dehydrogenase cytochrome b subunit: CAQU_01075.
(7) Succinate <=> Succinyl-CoA. Reaction R00405. No gene is listed for this step.
(8) Succinyl-CoA <=> 2-Oxoglutarate. Reaction R01197. No gene is listed for this step.
(9) 2-Oxoglutarate <=> Isocitrate. Isocitrate + NADP+ <=> 2-Oxoglutarate + CO2 + NADPH + H+ (R00267, EC 1.1.1.42). Catalysed by isocitrate dehydrogenase: CAQU_02520.
(10) Isocitrate <=> cis-Aconitate. Isocitrate <=> cis-Aconitate + H2O (R01900, EC 4.2.1.3). Catalysed by aconitate hydratase A / 2-methylisocitrate dehydratase: acnA (CAQU_06550).
(11) cis-Aconitate <=> Citrate. Citrate <=> cis-Aconitate + H2O (R01325, EC 4.2.1.3). Catalysed by aconitate hydratase A / 2-methylisocitrate dehydratase: acnA.
(12) Citrate <=> (3S)-Citryl-CoA. Reaction R01322. No gene is listed for this step.
(13) (3S)-Citryl-CoA <=> Oxaloacetate + Acetyl-CoA. Reaction R00354. No gene is listed for this step.

Methylcitrate cycle (module M00982, partly present)
(1) Oxaloacetate + Propanoyl-CoA <=> 2-Methylcitrate. Reaction R00931. No gene is listed for this step.
(2) 2-Methylcitrate <=> 2-Methyl-trans-aconitate. Reaction R11263. No gene is listed for this step.
(3) 2-Methyl-trans-aconitate <=> (Z)-But-2-ene-1,2,3-tricarboxylate. Reaction R11264. No gene is listed for this step.
(4) (Z)-But-2-ene-1,2,3-tricarboxylate <=> (2S,3R)-3-Hydroxybutane-1,2,3-tricarboxylate. (2S,3R)-3-Hydroxybutane-1,2,3-tricarboxylate <=> (Z)-But-2-ene-1,2,3-tricarboxylate + H2O (R04425, EC 4.2.1.99). Catalysed by aconitate hydratase A / 2-methylisocitrate dehydratase: acnA.
(5) (2S,3R)-3-Hydroxybutane-1,2,3-tricarboxylate <=> Succinate. Reaction R00409. No gene is listed for this step.
(6) Succinate <=> Fumarate. Reaction R02164 (sdhA, CAQU_01085, CAQU_01075), as in step 6 of module M00173.
(7) Fumarate <=> (S)-Malate. Reaction R01082 (aspA), as in step 5 of module M00173.
(8) (S)-Malate <=> Oxaloacetate. Reaction R00342 (CAQU_09465), as in step 2 of module M00168. Alternatively: (S)-Malate + Quinone <=> Oxaloacetate + Hydroquinone (R00361, EC 1.1.5.4). Catalysed by malate dehydrogenase (quinone): CAQU_07760.

Further reactions
* Acetyl-CoA <=> Malonyl-CoA. ATP + Acetyl-CoA + HCO3- <=> ADP + Orthophosphate + Malonyl-CoA (R00742, EC 6.4.1.2). Catalysed by acetyl-CoA/propionyl-CoA/long-chain acyl-CoA carboxylase, biotin carboxylase, biotin carboxyl carrier protein: CAQU_02660.
* 3-Hydroxypropionyl-CoA <=> Propenoyl-CoA. 3-Hydroxypropionyl-CoA <=> Propenoyl-CoA + H2O (R03045, EC 4.2.1.17). Catalysed by enoyl-CoA hydratase: CAQU_10490.
* Propanoyl-CoA <=> (S)-Methylmalonyl-CoA. ATP + Propanoyl-CoA + HCO3- <=> ADP + Orthophosphate + (S)-Methylmalonyl-CoA (R01859, EC 6.4.1.3). Catalysed by acetyl-CoA/propionyl-CoA/long-chain acyl-CoA carboxylase, biotin carboxylase, biotin carboxyl carrier protein: CAQU_02660; propionyl-CoA/long-chain acyl-CoA carboxylase carboxyl transferase subunit: CAQU_02735, CAQU_02760; acyl-CoA carboxylase epsilon subunit: CAQU_02730.
* (S)-Methylmalonyl-CoA <=> (R)-Methylmalonyl-CoA. (R)-Methylmalonyl-CoA <=> (S)-Methylmalonyl-CoA (R02765, EC 5.1.99.1). Catalysed by methylmalonyl-CoA/ethylmalonyl-CoA epimerase: CAQU_05260.
* (R)-Methylmalonyl-CoA <=> Succinyl-CoA (R00833, EC 5.4.99.2). Catalysed by methylmalonyl-CoA mutase: CAQU_06500, CAQU_06505.
* Crotonoyl-CoA <=> (S)-3-Hydroxybutanoyl-CoA. (S)-3-Hydroxybutanoyl-CoA <=> Crotonoyl-CoA + H2O (R03026, EC 4.2.1.17). Catalysed by enoyl-CoA hydratase: CAQU_10490.
* (S)-3-Hydroxybutanoyl-CoA <=> Acetoacetyl-CoA. (S)-3-Hydroxybutanoyl-CoA + NAD+ <=> Acetoacetyl-CoA + NADH + H+ (R01975, EC 1.1.1.35). Catalysed by 3-hydroxyacyl-CoA dehydrogenase: CAQU_03650.
* Acetoacetyl-CoA <=> Acetyl-CoA. 2 Acetyl-CoA <=> CoA + Acetoacetyl-CoA (R00238, EC 2.3.1.9). Catalysed by acetyl-CoA C-acetyltransferase: CAQU_03655, CAQU_10480.
* (2S)-Ethylmalonyl-CoA <=> (2R)-Ethylmalonyl-CoA (R09979, EC 5.1.99.1). Catalysed by methylmalonyl-CoA/ethylmalonyl-CoA epimerase: CAQU_05260.
* Oxaloacetate + Acetyl-CoA <=> Citrate. Citrate + CoA <=> Acetyl-CoA + H2O + Oxaloacetate (R00351, EC 2.3.3.1). Catalysed by citrate synthase: CAQU_03590.
* Isocitrate <=> Oxalosuccinate. Isocitrate + NADP+ <=> Oxalosuccinate + NADPH + H+ (R01899, EC 1.1.1.42). Catalysed by isocitrate dehydrogenase: CAQU_02520.
* Oxalosuccinate <=> 2-Oxoglutarate. Oxalosuccinate <=> 2-Oxoglutarate + CO2 (R00268, EC 1.1.1.42). Catalysed by isocitrate dehydrogenase: CAQU_02520.
* 2-Oxoglutarate <=> L-Glutamate. L-Glutamate + NADP+ + H2O <=> 2-Oxoglutarate + Ammonia + NADPH + H+ (R00248, EC 1.4.1.3, 1.4.1.4). Catalysed by glutamate dehydrogenase (NAD(P)+): CAQU_05430; glutamate dehydrogenase (NADP+): CAQU_08075.
* 5-Oxopentanoate <=> Glutarate. 5-Oxopentanoate + NAD+ + H2O <=> Glutarate + NADH + H+ (R02401, EC 1.2.1.20). Catalysed by succinate-semialdehyde dehydrogenase / glutarate-semialdehyde dehydrogenase: CAQU_08965.
* Glutaryl-CoA <=> Crotonoyl-CoA. Glutaryl-CoA + Electron-transferring flavoprotein <=> Crotonoyl-CoA + Reduced electron-transferring flavoprotein + CO2 (R02488, EC 1.3.8.6). Catalysed by glutaryl-CoA dehydrogenase: CAQU_03660, CAQU_10515.
* L-2-Aminoadipate 6-semialdehyde <=> L-2-Aminoadipate (R13037). Catalysed by L-aminoadipate-semialdehyde dehydrogenase: CAQU_05425.
* Glycine <=> L-Serine. 5,10-Methylenetetrahydrofolate + Glycine + H2O <=> Tetrahydrofolate + L-Serine (R00945, EC 2.1.2.1). Catalysed by glycine hydroxymethyltransferase: CAQU_04425.
* 2-Phospho-D-glycerate <=> Phosphoenolpyruvate. 2-Phospho-D-glycerate <=> Phosphoenolpyruvate + H2O (R00658, EC 4.2.1.11). Catalysed by enolase 1/2/3: eno (CAQU_04360).
* 5-Carboxy-2-pentenoyl-CoA <=> (3S)-3-Hydroxyadipyl-CoA. 5-Carboxy-2-pentenoyl-CoA + H2O <=> (3S)-3-Hydroxyadipyl-CoA (R06942, EC 4.2.1.17). Catalysed by enoyl-CoA hydratase: CAQU_10490.
* Acetate <=> Acetyl-CoA. ATP + Acetate + CoA <=> AMP + Diphosphate + Acetyl-CoA (R00235, EC 6.2.1.1). Catalysed by acetyl-CoA synthetase: CAQU_10510.
* 10-Formyltetrahydrofolate <=> 5,10-Methenyltetrahydrofolate. 5,10-Methenyltetrahydrofolate + H2O <=> 10-Formyltetrahydrofolate + H+ (R01655, EC 3.5.4.9). Catalysed by methylenetetrahydrofolate dehydrogenase (NADP+) / methenyltetrahydrofolate cyclohydrolase: CAQU_02455.
* 5,10-Methenyltetrahydrofolate <=> 5,10-Methylenetetrahydrofolate. 5,10-Methylenetetrahydrofolate + NADP+ <=> 5,10-Methenyltetrahydrofolate + NADPH (R01220, EC 1.5.1.5). Catalysed by methylenetetrahydrofolate dehydrogenase (NADP+) / methenyltetrahydrofolate cyclohydrolase: CAQU_02455.
* 5,10-Methylenetetrahydrofolate <=> 5-Methyltetrahydrofolate. 5-Methyltetrahydrofolate + NAD+ <=> 5,10-Methylenetetrahydrofolate + NADH + H+ (R07168, EC 1.5.1.54). Catalysed by methylenetetrahydrofolate reductase (NADH): CAQU_08490.
* (2R)-3-Sulfolactate <=> 3-Sulfopyruvate. (2R)-3-Sulfolactate + NAD+ <=> 3-Sulfopyruvate + NADH + H+ (R07136, EC 1.1.1.37). Catalysed by malate dehydrogenase: CAQU_09465.
* L-Aspartate <=> 4-Phospho-L-aspartate. ATP + L-Aspartate <=> ADP + 4-Phospho-L-aspartate (R00480, EC 2.7.2.4). Catalysed by aspartate kinase: CAQU_00740.
* 4-Phospho-L-aspartate <=> L-Aspartate 4-semialdehyde. L-Aspartate 4-semialdehyde + Orthophosphate + NADP+ <=> 4-Phospho-L-aspartate + NADPH + H+ (R02291, EC 1.2.1.11). Catalysed by aspartate-semialdehyde dehydrogenase: CAQU_00755.
* 2-Hydroxy-5-carboxymethylmuconate semialdehyde <=> 5-Carboxymethyl-2-hydroxymuconate. 2-Hydroxy-5-carboxymethylmuconate semialdehyde + NAD+ + H2O <=> 5-Carboxymethyl-2-hydroxymuconate + NADH + H+ (R04418, EC 1.2.1.60). Catalysed by 5-carboxymethyl-2-hydroxymuconic-semialdehyde dehydrogenase: CAQU_01260.
* Ascorbate <=> L-Ascorbate 6-phosphate. Protein N(pi)-phospho-L-histidine + Ascorbate <=> Protein histidine + L-Ascorbate 6-phosphate (R07671, EC 2.7.1.194). Catalysed by ascorbate PTS system EIIB component: CAQU_11785; ascorbate PTS system EIIC component: CAQU_11780.
* 3-Oxopropanoate <=> Acetyl-CoA. 3-Oxopropanoate + CoA + NAD+ <=> Acetyl-CoA + CO2 + NADH + H+ (R00705, EC 1.2.1.18, 1.2.1.27). Catalysed by malonate-semialdehyde dehydrogenase (acetylating) / methylmalonate-semialdehyde dehydrogenase: CAQU_10555.
* 3-Oxopropanoate <=> Acetyl-CoA. 3-Oxopropanoate + CoA + NADP+ <=> Acetyl-CoA + CO2 + NADPH + H+ (R00706, EC 1.2.1.18). Catalysed by malonate-semialdehyde dehydrogenase (acetylating) / methylmalonate-semialdehyde dehydrogenase: CAQU_10555.
* D-Fructose 6-phosphate <=> D-Fructose 1,6-bisphosphate. ATP + D-Fructose 6-phosphate <=> ADP + D-Fructose 1,6-bisphosphate (R00756, EC 2.7.1.11). Catalysed by ATP-dependent phosphofructokinase / diphosphate-dependent phosphofructokinase: CAQU_05395.
* 2-Oxo-2,3-dihydrofuran-5-acetate <=> 3-Oxoadipate. 2-Oxo-2,3-dihydrofuran-5-acetate + H2O <=> 3-Oxoadipate (R02991, EC 3.1.1.24). Catalysed by 3-oxoadipate enol-lactonase: CAQU_04430.
* Acetaldehyde <=> Acetate. Acetaldehyde + NADP+ + H2O <=> Acetate + NADPH + H+ (R00711, EC 1.2.1.-). Catalysed by aldehyde dehydrogenase: CAQU_11415.
* Succinate <=> Succinyl-CoA. Succinyl-CoA + Acetate <=> Acetyl-CoA + Succinate (R10343, EC 2.8.3.18). Catalysed by succinyl-CoA:acetate CoA-transferase: CAQU_10345.
* Pyruvate <=> Phosphoenolpyruvate. ATP + Pyruvate <=> ADP + Phosphoenolpyruvate (R00200, EC 2.7.1.40). Catalysed by pyruvate kinase: CAQU_08130.
* Pyruvate <=> Acetyl-CoA. Pyruvate + CoA + NAD+ <=> Acetyl-CoA + CO2 + NADH + H+ (R00209, EC 1.2.1.104). Catalysed by pyruvate dehydrogenase E1 component: CAQU_08890; dihydrolipoyl dehydrogenase: CAQU_01065; pyruvate dehydrogenase E2 component (dihydrolipoyllysine-residue acetyltransferase): CAQU_08685.
* Pyruvate + Succinate semialdehyde <=> 2,4-Dihydroxyhept-2-enedioate. Succinate semialdehyde + Pyruvate <=> 2,4-Dihydroxyhept-2-enedioate (R01647, EC 4.1.2.52). Catalysed by 4-hydroxy-2-oxoheptanedioate aldolase: CAQU_01245.
* Succinate semialdehyde <=> Succinate. Succinate semialdehyde + NAD+ + H2O <=> Succinate + NADH + H+ (R00713, EC 1.2.1.16). Catalysed by succinate-semialdehyde dehydrogenase / glutarate-semialdehyde dehydrogenase: CAQU_08965.
* Succinate semialdehyde <=> Succinate. Succinate semialdehyde + NADP+ + H2O <=> Succinate + NADPH + H+ (R00714, EC 1.2.1.16, 1.2.1.79). Catalysed by succinate-semialdehyde dehydrogenase / glutarate-semialdehyde dehydrogenase: CAQU_08965.
* Oxaloacetate <=> Phosphoenolpyruvate. GTP + Oxaloacetate <=> GDP + Phosphoenolpyruvate + CO2 (R00431, EC 4.1.1.32). Catalysed by phosphoenolpyruvate carboxykinase (GTP): CAQU_11740.
* Oxaloacetate <=> Phosphoenolpyruvate. ITP + Oxaloacetate <=> IDP + Phosphoenolpyruvate + CO2 (R00726, EC 4.1.1.32). Catalysed by phosphoenolpyruvate carboxykinase (GTP): CAQU_11740.
* L-Glutamate <=> 2-Oxoglutarate. L-Glutamate + NAD+ + H2O <=> 2-Oxoglutarate + Ammonia + NADH + H+ (R00243, EC 1.4.1.3). Catalysed by glutamate dehydrogenase (NAD(P)+): CAQU_05430.
* 2-Oxoglutarate <=> Succinyl-CoA. 2-Oxoglutarate + CoA + NAD+ <=> Succinyl-CoA + CO2 + NADH + H+ (R08549, EC 1.2.1.105). Catalysed by dihydrolipoyl dehydrogenase: CAQU_01065; multifunctional 2-oxoglutarate metabolism enzyme: kgd (CAQU_04855).
* L-Glutamate <=> L-Glutamyl-tRNA(Glu). tRNA(Glu) + L-Glutamate + ATP <=> L-Glutamyl-tRNA(Glu) + Diphosphate + AMP (R05578, EC 6.1.1.17). Catalysed by glutamyl-tRNA synthetase: CAQU_00605, CAQU_05590.
* (S)-4-Amino-5-oxopentanoate <=> 5-Aminolevulinate. 5-Aminolevulinate <=> (S)-4-Amino-5-oxopentanoate (R02272, EC 5.4.3.8). Catalysed by glutamate-1-semialdehyde 2,1-aminomutase: CAQU_01430.
* 5-Aminolevulinate <=> Porphobilinogen. 2 5-Aminolevulinate <=> Porphobilinogen + 2 H2O (R00036, EC 4.2.1.24). Catalysed by porphobilinogen synthase: CAQU_01410.
* Porphobilinogen <=> Hydroxymethylbilane. 4 Porphobilinogen + H2O <=> Hydroxymethylbilane + 4 Ammonia (R00084, EC 2.5.1.61). Catalysed by hydroxymethylbilane synthase: CAQU_01400.
* Hydroxymethylbilane <=> Uroporphyrinogen III. Hydroxymethylbilane <=> Uroporphyrinogen III + H2O (R03165, EC 4.2.1.75). Catalysed by uroporphyrinogen III methyltransferase / synthase: CAQU_01405.
* Uroporphyrinogen III <=> Precorrin 2. 2 S-Adenosyl-L-methionine + Uroporphyrinogen III <=> 2 S-Adenosyl-L-homocysteine + Precorrin 2 (R03194, EC 2.1.1.107). Catalysed by uroporphyrinogen III methyltransferase / synthase: CAQU_01405.
* 3-Phospho-D-glycerate <=> 3-Phosphonooxypyruvate. 3-Phospho-D-glycerate + NAD+ <=> 3-Phosphonooxypyruvate + NADH + H+ (R01513, EC 1.1.1.95). Catalysed by D-3-phosphoglycerate dehydrogenase / 2-oxoglutarate reductase: CAQU_05510.
* D-Fructose 6-phosphate <=> D-Fructose 1,6-bisphosphate. Diphosphate + D-Fructose 6-phosphate <=> Orthophosphate + D-Fructose 1,6-bisphosphate (R00764, EC 2.7.1.90). Catalysed by ATP-dependent phosphofructokinase / diphosphate-dependent phosphofructokinase: CAQU_05395.
* D-Ribose 5-phosphate <=> 5-Phospho-alpha-D-ribose 1-diphosphate. ATP + D-Ribose 5-phosphate <=> AMP + 5-Phospho-alpha-D-ribose 1-diphosphate (R01049, EC 2.7.6.1). Catalysed by ribose-phosphate pyrophosphokinase: CAQU_04275.
* L-Serine <=> O-Acetyl-L-serine. L-Serine + Acetyl-CoA <=> O-Acetyl-L-serine + CoA (R00586, EC 2.3.1.30). Catalysed by serine O-acetyltransferase: CAQU_10310.
* Hydrogen sulfide + O-Acetyl-L-serine <=> Acetate + L-Cysteine. O-Acetyl-L-serine + Hydrogen sulfide <=> L-Cysteine + Acetate (R00897, EC 2.5.1.47). Catalysed by cysteine synthase: CAQU_10300.
* L-Serine <=> 5,10-Methylenetetrahydromethanopterin. L-Serine + 5,6,7,8-Tetrahydromethanopterin <=> 5,10-Methylenetetrahydromethanopterin + Glycine + H2O (R09099, EC 2.1.2.1). Catalysed by glycine hydroxymethyltransferase: CAQU_04425.
* 2-Phospho-D-glycerate <=> 3-Phospho-D-glycerate (R01518, EC 5.4.2.11). Catalysed by 2,3-bisphosphoglycerate-dependent phosphoglycerate mutase: gpmA (CAQU_01340).
* alpha-D-Glucose 6-phosphate <=> beta-D-Fructose 6-phosphate (R02740, EC 5.3.1.9). Catalysed by glucose-6-phosphate isomerase: CAQU_03770.
* Phenol <=> Catechol. Phenol + Oxygen + NADPH + H+ <=> Catechol + NADP+ + H2O (R00815, EC 1.14.13.7). Catalysed by phenol 2-monooxygenase (NADPH): CAQU_01280.
* S-(Hydroxymethyl)glutathione <=> S-Formylglutathione. S-(Hydroxymethyl)glutathione + NAD+ <=> S-Formylglutathione + NADH + H+ (R06983, EC 1.1.1.284). Catalysed by S-(hydroxymethyl)glutathione dehydrogenase / alcohol dehydrogenase: CAQU_03945.
* 3-Cresol <=> 2,3-Dihydroxytoluene. 3-Cresol + Oxygen + NADPH + H+ <=> 2,3-Dihydroxytoluene + NADP+ + H2O (R03566, EC 1.14.13.7). Catalysed by phenol 2-monooxygenase (NADPH): CAQU_01280.
* L-Aspartate 4-semialdehyde <=> (2S,4S)-4-Hydroxy-2,3,4,5-tetrahydrodipicolinate. L-Aspartate 4-semialdehyde + Pyruvate <=> (2S,4S)-4-Hydroxy-2,3,4,5-tetrahydrodipicolinate + H2O (R10147, EC 4.3.3.7). Catalysed by 4-hydroxy-tetrahydrodipicolinate synthase: CAQU_07545, CAQU_07655.
* 2-Oxohept-3-enedioate <=> 2,4-Dihydroxyhept-2-enedioate. 2-Oxohept-3-enedioate + H2O <=> 2,4-Dihydroxyhept-2-enedioate (R04132, EC 4.2.1.-). Catalysed by 2-oxo-hept-3-ene-1,7-dioate hydratase: CAQU_01250.
* 3-Hydroxypimeloyl-CoA <=> 3-Oxopimeloyl-CoA. 3-Hydroxypimeloyl-CoA + NAD+ <=> 3-Oxopimeloyl-CoA + NADH + H+ (R05305, EC 1.1.1.35). Catalysed by 3-hydroxyacyl-CoA dehydrogenase: CAQU_03650.
* Ammonia <=> L-Glutamine. ATP + L-Glutamate + Ammonia <=> ADP + Orthophosphate + L-Glutamine (R00253, EC 6.3.1.2). Catalysed by glutamine synthetase: CAQU_08710, CAQU_08770.
* 3'-Phosphoadenylyl sulfate <=> Adenylyl sulfate. 3'-Phosphoadenylyl sulfate + H2O <=> Adenylyl sulfate + Orthophosphate (R00508, EC 3.1.3.7). Catalysed by 3'(2'), 5'-bisphosphate nucleotidase: CAQU_03730; bifunctional oligoribonuclease and PAP phosphatase NrnA: CAQU_07605.
* Thiosulfate <=> Sulfite. Thiosulfate + Cyanide ion <=> Sulfite + Thiocyanate (R01931, EC 2.8.1.1). Catalysed by thiosulfate/3-mercaptopyruvate sulfurtransferase: CAQU_02670, CAQU_06055, CAQU_11385.
* D-Glucose 1-phosphate <=> UDP-glucose. UTP + D-Glucose 1-phosphate <=> Diphosphate + UDP-glucose (R00289, EC 2.7.7.9). Catalysed by UTP--glucose-1-phosphate uridylyltransferase: CAQU_03890.
* UDP-glucose <=> UDP-glucuronate. UDP-glucose + H2O + 2 NAD+ <=> UDP-glucuronate + 2 NADH + 2 H+ (R00286, EC 1.1.1.22). Catalysed by UDPglucose 6-dehydrogenase: CAQU_11525.
* Ethanol <=> Acetaldehyde. Ethanol + NADP+ <=> Acetaldehyde + NADPH + H+ (R00746, EC 1.1.1.2). Catalysed by alcohol dehydrogenase (NADP+): CAQU_05385.
* Ethanol <=> Acetaldehyde. Ethanol + NAD+ <=> Acetaldehyde + NADH + H+ (R00754, EC 1.1.1.1). Catalysed by S-(hydroxymethyl)glutathione dehydrogenase / alcohol dehydrogenase: CAQU_03945; alcohol dehydrogenase, propanol-preferring: CAQU_03340.
* D-Fructose 1-phosphate <=> Glycerone phosphate. D-Fructose 1-phosphate <=> Glycerone phosphate + D-Glyceraldehyde (R02568, EC 4.1.2.13). Catalysed by fructose-bisphosphate aldolase, class II: CAQU_11355, CAQU_11805.
* beta-D-Glucose <=> beta-D-Glucose 6-phosphate. ATP + beta-D-Glucose <=> ADP + beta-D-Glucose 6-phosphate (R01600, EC 2.7.1.2). Catalysed by glucokinase: CAQU_07650, CAQU_08575.
* beta-D-Glucose <=> beta-D-Glucose 6-phosphate. Polyphosphate + beta-D-Glucose <=> Polyphosphate + beta-D-Glucose 6-phosphate (R02187, EC 2.7.1.63). Catalysed by polyphosphate glucokinase: CAQU_07250.
* alpha-D-Glucose <=> alpha-D-Glucose 6-phosphate. ATP + alpha-D-Glucose <=> ADP + alpha-D-Glucose 6-phosphate (R01786, EC 2.7.1.2). Catalysed by glucokinase: CAQU_07650, CAQU_08575.
* alpha-D-Glucose <=> alpha-D-Glucose 6-phosphate. Polyphosphate + alpha-D-Glucose <=> Polyphosphate + alpha-D-Glucose 6-phosphate (R02189, EC 2.7.1.63). Catalysed by polyphosphate glucokinase: CAQU_07250.
* D-Glucose 1-phosphate <=> alpha-D-Glucose 6-phosphate (R00959, EC 5.4.2.2). Catalysed by phosphoglucomutase: CAQU_10230.
* Benzoyl phosphate <=> Benzoate. Benzoyl phosphate + H2O <=> Benzoate + Orthophosphate (R01421, EC 3.6.1.7). Catalysed by acylphosphatase: CAQU_08035.
* L-Homoserine <=> O-Phospho-L-homoserine. ATP + L-Homoserine <=> ADP + O-Phospho-L-homoserine (R01771, EC 2.7.1.39). Catalysed by homoserine kinase: CAQU_05125.
* O-Phospho-L-homoserine <=> L-Threonine. O-Phospho-L-homoserine + H2O <=> L-Threonine + Orthophosphate (R01466, EC 4.2.3.1). Catalysed by threonine synthase: CAQU_05120.
* L-Homoserine <=> L-Aspartate 4-semialdehyde. L-Homoserine + NAD+ <=> L-Aspartate 4-semialdehyde + NADH + H+ (R01773, EC 1.1.1.3). Catalysed by homoserine dehydrogenase: CAQU_05115.
* L-Homoserine <=> L-Aspartate 4-semialdehyde. L-Homoserine + NADP+ <=> L-Aspartate 4-semialdehyde + NADPH + H+ (R01775, EC 1.1.1.3). Catalysed by homoserine dehydrogenase: CAQU_05115.
* (S)-Lactate <=> Pyruvate. (S)-Lactate + NAD+ <=> Pyruvate + NADH + H+ (R00703, EC 1.1.1.27). Catalysed by L-lactate dehydrogenase: ldh (CAQU_12235).
* N-Succinyl-LL-2,6-diaminoheptanedioate <=> LL-2,6-Diaminoheptanedioate. N-Succinyl-LL-2,6-diaminoheptanedioate + H2O <=> Succinate + LL-2,6-Diaminoheptanedioate (R02734, EC 3.5.1.18). Catalysed by succinyl-diaminopimelate desuccinylase: CAQU_04750.
* LL-2,6-Diaminoheptanedioate <=> meso-2,6-Diaminoheptanedioate (R02735, EC 5.1.1.7). Catalysed by diaminopimelate epimerase: CAQU_07425.
* meso-2,6-Diaminoheptanedioate <=> L-Lysine. meso-2,6-Diaminoheptanedioate <=> L-Lysine + CO2 (R00451, EC 4.1.1.20). Catalysed by diaminopimelate decarboxylase: CAQU_05100.
* D-Fructose <=> D-Fructose 1-phosphate. Protein N(pi)-phospho-L-histidine + D-Fructose <=> Protein histidine + D-Fructose 1-phosphate (R03232, EC 2.7.1.202). Catalysed by fructose PTS system EIIBC or EIIC component: CAQU_07395.
* D-Allose 6-phosphate <=> D-Allulose 6-phosphate (R09030, EC 5.3.1.6). Catalysed by ribose 5-phosphate isomerase B: CAQU_09525.
* (2E)-5-Methylhexa-2,4-dienoyl-CoA <=> 3-Hydroxy-5-methylhex-4-enoyl-CoA. (2E)-5-Methylhexa-2,4-dienoyl-CoA + H2O <=> 3-Hydroxy-5-methylhex-4-enoyl-CoA (R08093, EC 4.2.1.17). Catalysed by enoyl-CoA hydratase: CAQU_10490.
* O-Phospho-L-serine <=> 3-Phosphonooxypyruvate. O-Phospho-L-serine + 2-Oxoglutarate <=> 3-Phosphonooxypyruvate + L-Glutamate (R04173, EC 2.6.1.52). Catalysed by phosphoserine aminotransferase: CAQU_03585.
* 2,3,4,5-Tetrahydrodipicolinate <=> (2S,4S)-4-Hydroxy-2,3,4,5-tetrahydrodipicolinate. 2,3,4,5-Tetrahydrodipicolinate + NAD+ + H2O <=> (2S,4S)-4-Hydroxy-2,3,4,5-tetrahydrodipicolinate + NADH + H+ (R04198, EC 1.17.1.8). Catalysed by 4-hydroxy-tetrahydrodipicolinate reductase: CAQU_07555.
* 2,3,4,5-Tetrahydrodipicolinate <=> (2S,4S)-4-Hydroxy-2,3,4,5-tetrahydrodipicolinate. 2,3,4,5-Tetrahydrodipicolinate + NADP+ + H2O <=> (2S,4S)-4-Hydroxy-2,3,4,5-tetrahydrodipicolinate + NADPH + H+ (R04199, EC 1.17.1.8). Catalysed by 4-hydroxy-tetrahydrodipicolinate reductase: CAQU_07555.
* 2,3,4,5-Tetrahydrodipicolinate <=> N-Succinyl-2-L-amino-6-oxoheptanedioate. Succinyl-CoA + 2,3,4,5-Tetrahydrodipicolinate + H2O <=> CoA + N-Succinyl-2-L-amino-6-oxoheptanedioate (R04365, EC 2.3.1.117). Catalysed by 2,3,4,5-tetrahydropyridine-2,6-dicarboxylate N-succinyltransferase: CAQU_04735, CAQU_04745.
* N-Succinyl-LL-2,6-diaminoheptanedioate <=> N-Succinyl-2-L-amino-6-oxoheptanedioate. N-Succinyl-LL-2,6-diaminoheptanedioate + 2-Oxoglutarate <=> N-Succinyl-2-L-amino-6-oxoheptanedioate + L-Glutamate (R04475, EC 2.6.1.17). Catalysed by acetylornithine/N-succinyldiaminopimelate aminotransferase: argD (CAQU_05915); N-succinyldiaminopimelate aminotransferase: CAQU_05945.
* trans-3-Chloro-2-propene-1-ol <=> trans-3-Chloroallyl aldehyde. trans-3-Chloro-2-propene-1-ol + NAD+ <=> trans-3-Chloroallyl aldehyde + NADH + H+ (R05233, EC 1.1.1.1). Catalysed by S-(hydroxymethyl)glutathione dehydrogenase / alcohol dehydrogenase: CAQU_03945; alcohol dehydrogenase, propanol-preferring: CAQU_03340.
* cis-3-Chloro-2-propene-1-ol <=> cis-3-Chloroallyl aldehyde. cis-3-Chloro-2-propene-1-ol + NAD+ <=> cis-3-Chloroallyl aldehyde + NADH + H+ (R05234, EC 1.1.1.1). Catalysed by S-(hydroxymethyl)glutathione dehydrogenase / alcohol dehydrogenase: CAQU_03945; alcohol dehydrogenase, propanol-preferring: CAQU_03340.
* 1-Hydroxymethylnaphthalene <=> 1-Naphthaldehyde. 1-Hydroxymethylnaphthalene + NAD+ <=> 1-Naphthaldehyde + NADH + H+ (R06917, EC 1.1.1.1). Catalysed by S-(hydroxymethyl)glutathione dehydrogenase / alcohol dehydrogenase: CAQU_03945; alcohol dehydrogenase, propanol-preferring: CAQU_03340.
* (2-Naphthyl)methanol <=> 2-Naphthaldehyde. (2-Naphthyl)methanol + NAD+ <=> 2-Naphthaldehyde + NADH + H+ (R06927, EC 1.1.1.1). Catalysed by S-(hydroxymethyl)glutathione dehydrogenase / alcohol dehydrogenase: CAQU_03945; alcohol dehydrogenase, propanol-preferring: CAQU_03340.
* Trinitrotoluene <=> 4-Hydroxylamino-2,6-dinitrotoluene. Trinitrotoluene + 2 NADPH + 2 H+ <=> 4-Hydroxylamino-2,6-dinitrotoluene + 2 NADP+ + H2O (R08014, EC 1.-.-.-). Catalysed by N-ethylmaleimide reductase: CAQU_11900.
* 2,4-Diamino-6-nitrotoluene <=> 2,4-Diamino-6-hydroxylaminotoluene (R08034, EC 1.12.99.6). Catalysed by hydrogenase large subunit: CAQU_01870.
* Trinitrotoluene <=> 4-Hydroxylamino-2,6-dinitrotoluene. Trinitrotoluene + 2 NADH + 2 H+ <=> 4-Hydroxylamino-2,6-dinitrotoluene + 2 NAD+ + H2O (R08017, EC 1.-.-.-). Catalysed by N-ethylmaleimide reductase: CAQU_11900.
* Trinitrotoluene <=> 2-Hydroxylamino-4,6-dinitrotoluene. Trinitrotoluene + 2 NADH + 2 H+ <=> 2-Hydroxylamino-4,6-dinitrotoluene + 2 NAD+ + H2O (R08042, EC 1.-.-.-). Catalysed by N-ethylmaleimide reductase: CAQU_11900.

Modules complete in this genome
* Pentose phosphate pathway, non-oxidative phase, fructose-6P => ribose-5P (M00007)
* Phosphate acetyltransferase-acetate kinase pathway, acetyl-CoA => acetate (M00579)
* CAM (Crassulacean acid metabolism), dark (M00168)
